One subsystem of AGORA2 Blautia torques ERR1203966, a genome-scale metabolic model of Blautia torques ERR1203966, version 2.01: 5 reactions and 8 genes.

1. glutamate racemase, EC 5.1.1.3
   D-Glutamate ⇌ L-glutamate  (cytosol)
   Genes: ERR1203966.contigs.RAST.CDS.208

2. Glutamine Synthetase, EC 6.3.1.2
   ATP + L-glutamate + Ammonium → ADP + L-glutamine + H+ + phosphate  (cytosol)
   Genes: (ERR1203966.contigs.RAST.CDS.438 or ERR1203966.contigs.RAST.CDS.2289) or ERR1203966.contigs.RAST.CDS.2284

3. glutaminase, EC 1.4.1.13, 1.4.7.1, 3.5.1.2, 3.5.1.38, 4.3.3.6, 6.3.4.2, 6.3.5.2, 6.3.5.4, 6.3.5.5
   L-glutamine + H2O → L-glutamate + Ammonium  (cytosol)
   Genes: ERR1203966.contigs.RAST.CDS.2479

4. glutamate dehydrogenase (NADP), EC 1.4.1.4
   L-glutamate + H2O + NADP+ ⇌ 2-Oxoglutarate + H+ + NADPH + Ammonium  (cytosol)
   Genes: ERR1203966.contigs.RAST.CDS.142

5. L-Glutamate:NADP+ oxidoreductase (transaminating), EC 1.4.1.13
   2 L-glutamate + NADP+ ⇌ 2-Oxoglutarate + L-glutamine + H+ + NADPH  (cytosol)
   Genes: (ERR1203966.contigs.RAST.CDS.2286 or ERR1203966.contigs.RAST.CDS.709) and unknown gene

Subsystem: Glutamate metabolism